reductive acetyl coenzyme A pathway I (homoacetogenic bacteria) in an organism or community that the file does not name
Subsystem of Bl_obeum_A2162 (cumbof/muODE), a genome-scale metabolic model of an organism or community that the file does not name. It holds 3 reactions and 2 genes.

- ATP + Formate + Tetrahydrofolate => ADP + Phosphate + 10-Formyltetrahydrofolate in the cytosol. Formate:tetrahydrofolate ligase (ADP-forming) (EC 6.3.4.3), encoded by NZ_DS483518_1_577.
- H2O + 5-10-Methenyltetrahydrofolate <=> H+ + 10-Formyltetrahydrofolate in the cytosol. 5,10-Methenyltetrahydrofolate 5-hydrolase(decyclizing) (EC 3.5.4.9), encoded by NZ_DS483518_1_575.
- NADP + 5-10-Methylenetetrahydrofolate <=> NADPH + 5-10-Methenyltetrahydrofolate in the cytosol. 5,10-methylenetetrahydrofolate:NADP+ oxidoreductase (EC 1.5.1.5), encoded by NZ_DS483518_1_575.